Fatty acid biosynthesis in Streptococcus sp. HSISS1
Subsystem of 1316410.3 (emmamglass/Bacterial_Pathogens_GENRE_Database), a genome-scale metabolic model of Streptococcus sp. HSISS1. It holds 38 reactions and 13 genes.
The model file names no subsystems; reactions are grouped by the subsystem or pathway that their identifiers have in BiGG, VMH, KEGG or MetaCyc, so a group may be only a fragment of its pathway.
Gene identifiers with a prefix, such as ssah:HSISS4_00312, appear to be sequence matches in KEGG and can belong to other species.

1. (3R)-3-Hydroxypalmitoyl-[acyl-carrier-protein]:NADP+ oxidoreductase (rxn31257_c), EC 1.1.1.100, 2.3.1.85, 2.3.1.86
   R-3-hydroxypalmitoyl-acyl-carrierprotein- + NADP + 2 H+ ⇌ 3-oxohexadecanoyl-acp + NADPH  (cytosol)
   Genes: ssah:HSISS4_00312 or mro:MROS_1987

2. 3-oxoacyl-[acyl-carrier-protein] synthase (rxn31276_c), EC 2.3.1.179, 2.3.1.180, 2.3.1.41
   Myristoyl-ACP + Malonyl-acyl-carrierprotein- ⇌ CO2 + 3-oxohexadecanoyl-acp + ACP  (cytosol)
   Genes: ssr:SALIVB_0391

3. FabD (rxn30156_c), EC 2.3.1.39, 2.3.1.85, 2.3.1.86
   Malonyl-CoA + ACP + H+ ⇌ CoA + Malonyl-acyl-carrierprotein-  (cytosol)
   Genes: ssah:HSISS4_00311

4. 3-oxo-hexanoyl-[acyl-carrier protein] synthase (rxn38482_c), EC 2.3.1.179, 2.3.1.180, 2.3.1.41
   Butyryl-ACP + Malonyl-acyl-carrierprotein- ⇌ CO2 + 3-Oxohexanoyl-[acp] + ACP  (cytosol)
   Genes: ssr:SALIVB_0391

5. 3-Hydroxyhexanoyl-[Acyl-Carrier Protein] Reductase (rxn38484_c), EC 1.1.1.100, 2.3.1.85, 2.3.1.86
   D-3-Hydroxyhexanoyl-[acp] + NADP ⇌ 3-Oxohexanoyl-[acp] + NADPH  (cytosol)
   Genes: ssah:HSISS4_00312 or mro:MROS_1987

6. Fatty-Acyl-Acp Hydrolase (N-C8:0) (rxn34727_c), EC 3.1.2.-, 3.1.2.14
   H2O + Octanoyl-ACP ⇌ octanoate + H+ + ACP  (cytosol)
   Genes: ssah:HSISS4_00729

7. Fatty-Acyl-Acp Hydrolase (N-C10:0) (rxn34719_c), EC 3.1.2.-, 3.1.2.14
   H2O + Decanoyl-ACP ⇌ Decanoate + H+ + ACP  (cytosol)
   Genes: ssah:HSISS4_00729

8. 3.1.2.21-RXN (rxn37968_c), EC 3.1.2.14
   H2O + Dodecanoyl-ACP ⇌ ddca + H+ + ACP  (cytosol)
   Genes: ssah:HSISS4_00729

9. 3-oxo-decanoyl-[acyl-carrier protein] synthase (rxn38486_c), EC 2.3.1.179, 2.3.1.180, 2.3.1.41
   Octanoyl-ACP + Malonyl-acyl-carrierprotein- ⇌ CO2 + 3-oxodecanoyl-acp + ACP  (cytosol)
   Genes: ssr:SALIVB_0391

10. (3R)-3-Hydroxydecanoyl-[acyl-carrier-protein]:NADP+ oxidoreductase (rxn31255_c), EC 1.1.1.100, 2.3.1.85, 2.3.1.86
   (R)-3-Hydroxydecanoyl-[acyl-carrier protein] + NADP ⇌ 3-oxodecanoyl-acp + NADPH + H+  (cytosol)
   Genes: ssah:HSISS4_00312 or mro:MROS_1987

11. Beta-Ketoacyl-Acp Synthetase (rxn38490_c), EC 2.3.1.179, 2.3.1.180, 2.3.1.41
   Dodecanoyl-ACP + Malonyl-acyl-carrierprotein- ⇌ CO2 + 3-oxotetradecanoyl-acp + ACP  (cytosol)
   Genes: ssr:SALIVB_0391

12. 3-Oxo-Meristoyl-[Acyl-Carrier Protein] Reductase (rxn38492_c), EC 1.1.1.100, 2.3.1.85, 2.3.1.86
   HMA + NADP ⇌ 3-oxotetradecanoyl-acp + NADPH  (cytosol)
   Genes: ssah:HSISS4_00312 or mro:MROS_1987

13. 3-oxo-octanoyl-[acyl-carrier protein] synthase (rxn38485_c), EC 2.3.1.179, 2.3.1.180, 2.3.1.41
   H+ + Hexanoyl-ACP + Malonyl-acyl-carrierprotein- ⇌ CO2 + 3-oxooctanoyl-acp + ACP  (cytosol)
   Genes: ssr:SALIVB_0391

14. (3R)-3-Hydroxyoctanoyl-[acyl-carrier-protein]:NADP+ oxidoreductase (rxn31256_c), EC 1.1.1.100, 2.3.1.85, 2.3.1.86
   (R)-3-Hydroxyoctanoyl-[acyl-carrier protein] + NADP ⇌ 3-oxooctanoyl-acp + NADPH + H+  (cytosol)
   Genes: ssah:HSISS4_00312 or mro:MROS_1987

15. Acetoacetyl-[Acyl-Carrier Protein] Synthase (rxn37965_c), EC 2.3.1.179, 2.3.1.180, 2.3.1.41
   Acetyl-ACP + Malonyl-acyl-carrierprotein- ⇌ CO2 + Acetoacetyl-ACP + ACP  (cytosol)
   Genes: ssr:SALIVB_0391

16. (3R)-3-Hydroxybutanoyl-[acyl-carrier protein]:NADP+ oxidoreductase (rxn31254_c), EC 1.1.1.100, 2.3.1.85, 2.3.1.86
   (R)-3-Hydroxybutanoyl-[acyl-carrier protein] + NADP ⇌ Acetoacetyl-ACP + NADPH  (cytosol)
   Genes: ssah:HSISS4_00312 or mro:MROS_1987

17. 3-oxo-dodecanoyl-[acyl-carrier protein] synthase (rxn38487_c), EC 2.3.1.179, 2.3.1.180, 2.3.1.41
   Decanoyl-ACP + Malonyl-acyl-carrierprotein- ⇌ CO2 + 3-oxododecanoyl-acp + ACP  (cytosol)
   Genes: ssr:SALIVB_0391

18. 3-Oxo-Dodecanoyl-[Acyl-Carrier Protein] Reductase (rxn38489_c), EC 1.1.1.100, 2.3.1.85, 2.3.1.86
   D-3-Hydroxydodecanoyl-[acp] + NADP ⇌ 3-oxododecanoyl-acp + NADPH  (cytosol)
   Genes: ssah:HSISS4_00312 or mro:MROS_1987

19. 3-Oxoacyl-[Acyl-Carrier-Protein] Synthase Homolog (rxn30096_c), EC 2.3.1.-, 2.3.1.179, 2.3.1.41
   H+ + hexadecanoyl-acp + Malonyl-acyl-carrierprotein- ⇌ CO2 + ACP + 3-Oxostearoyl-[acp]  (cytosol)
   Genes: ssr:SALIVB_0391

20. 3-oxoacyl-[acyl-carrier-protein] reductase (rxn30175_c), EC 1.1.1.100
   3-Oxostearoyl-[acp] + NADPH + H+ ⇌ 3-Hydroxystearoyl-[acp] + NADP  (cytosol)
   Genes: ssah:HSISS4_00312 or mro:MROS_1987

21. 3-Hydroxyacyl-Thioester Dehydratase (rxn30140_c), EC 4.2.1.-
   3-Hydroxystearoyl-[acp] ⇌ H2O + (2E)-Octadecenoyl-[acp]  (cytosol)
   Genes: stc:str0390

22. Trans-Octadec-2-Enoyl-[Acyl-Carrier-Protein] Reductase (rxn25720_c), EC 1.3.1.-, 1.3.1.9
   Stearoyl-[acyl-carrier protein] + NAD ⇌ (2E)-Octadecenoyl-[acp] + NADH + H+  (cytosol)
   Genes: ssah:HSISS4_00310

23. ACCOACr (rxn38011_c), EC 6.4.1.2
   ATP + Acetyl-CoA + H2CO3 → ADP + Phosphate + H+ + Malonyl-CoA  (cytosol)
   Genes: ssah:HSISS4_00318 or ssah:HSISS4_00317 or ssr:SALIVB_0396 or strs:SSAL8618_02165 or ssah:HSISS4_00314

24. 2enoyl-acp reductase (c4:0) (rxn31253_c), EC 1.3.1.9, 2.3.1.86
   Butyryl-ACP + NAD ⇌ But-2-enoyl-[acyl-carrier protein] + NADH + 2 H+  (cytosol)
   Genes: ssah:HSISS4_00310

25. Crotonoyl-[Acyl-Carrier-Protein] Hydratase (rxn31321_c), EC 4.2.1.58
   (R)-3-Hydroxybutanoyl-[acyl-carrier protein] ⇌ H2O + But-2-enoyl-[acyl-carrier protein]  (cytosol)
   Genes: stc:str0390

26. C-acyltransferase(decarboxylating, oxoacyl- and enoyl-reducing) (rxn31275_c), EC 1.3.1.9, 2.3.1.86
   Myristoyl-ACP + NAD ⇌ (2E)-Tetradecenoyl-[acp] + NADH + 2 H+  (cytosol)
   Genes: ssah:HSISS4_00310

27. Fatty-Acid Synthase (rxn31326_c), EC 2.3.1.85, 2.3.1.86, 4.2.1.59
   HMA ⇌ H2O + (2E)-Tetradecenoyl-[acp]  (cytosol)
   Genes: stc:str0390

28. Trans Dodec-2-Enoyl-[Acp] Reductase (rxn25749_c), EC 1.3.1.9, 2.3.1.86
   Dodecanoyl-ACP + NAD ⇌ (2E)-Dodecenoyl-[acp] + NADH + 2 H+  (cytosol)
   Genes: ssah:HSISS4_00310

29. Fatty-Acid Synthase (rxn31325_c), EC 2.3.1.85, 2.3.1.86, 4.2.1.58
   D-3-Hydroxydodecanoyl-[acp] ⇌ H2O + (2E)-Dodecenoyl-[acp]  (cytosol)
   Genes: stc:str0390

30. 2enoyl-acp reductase (c16:0) (rxn31277_c), EC 1.3.1.9, 2.3.1.86
   hexadecanoyl-acp + NAD ⇌ (2E)-Hexadecenoyl-[acp] + NADH + H+  (cytosol)
   Genes: ssah:HSISS4_00310

31. Fatty-Acid Synthase (rxn31327_c), EC 2.3.1.85, 2.3.1.86, 4.2.1.61
   2 H+ + R-3-hydroxypalmitoyl-acyl-carrierprotein- ⇌ H2O + (2E)-Hexadecenoyl-[acp]  (cytosol)
   Genes: stc:str0390

32. Trans Oct-2-Enoyl-[Acp] Reductase (rxn25746_c), EC 1.3.1.9, 2.3.1.86
   Octanoyl-ACP + NAD ⇌ (2E)-Octenoyl-[acp] + NADH + H+  (cytosol)
   Genes: ssah:HSISS4_00310

33. Fatty-Acid Synthase (rxn31323_c), EC 2.3.1.85, 2.3.1.86, 4.2.1.58
   (R)-3-Hydroxyoctanoyl-[acyl-carrier protein] ⇌ H2O + (2E)-Octenoyl-[acp]  (cytosol)
   Genes: stc:str0390

34. 2enoyl-acp reductase (c10:0) (rxn31272_c), EC 1.3.1.9, 2.3.1.86
   Decanoyl-ACP + NAD ⇌ (2E)-Decenoyl-[acp] + NADH + 2 H+  (cytosol)
   Genes: ssah:HSISS4_00310

35. decenoyl-[acyl-carrier-protein] delta2-trans-delta3-cis-isomerase (rxn07455_c), EC 5.3.3.14
   (2E)-Decenoyl-[acp] ⇌ cis-3-Decenoyl-[acyl-carrier protein]  (cytosol)
   Genes: ssr:SALIVB_0384

36. Fatty-Acid Synthase (rxn31324_c), EC 2.3.1.85, 2.3.1.86, 4.2.1.58
   (R)-3-Hydroxydecanoyl-[acyl-carrier protein] ⇌ H2O + H+ + (2E)-Decenoyl-[acp]  (cytosol)
   Genes: stc:str0390

37. Trans Hex-2-Enoyl-[Acp]-Reductase (rxn25745_c), EC 1.3.1.9, 2.3.1.86
   Hexanoyl-ACP + NAD ⇌ (2E)-Hexenoyl-[acp] + NADH + H+  (cytosol)
   Genes: ssah:HSISS4_00310

38. Fatty-Acid Synthase (rxn31322_c), EC 2.3.1.85, 2.3.1.86, 4.2.1.58
   D-3-Hydroxyhexanoyl-[acp] ⇌ H2O + (2E)-Hexenoyl-[acp]  (cytosol)
   Genes: stc:str0390